Mycoplasma_L_sp__NWS_MAG_00007__testmultiplegenomes_RAST_fbamodel_SEED_model (TheMEMOLab/SalmonMicrobialGenomeAtlas_SMGA): Lysine biosynthesis
Organism: an organism or community that the file does not name
4 reactions and 1 gene.
The model file names no subsystems; reactions are grouped by the subsystem or pathway that their identifiers have in BiGG, VMH, KEGG or MetaCyc, so a group may be only a fragment of its pathway.

- LL-2,6-Diaminopimelate <=> meso-2,6-Diaminopimelate in the cytosol_0. LL-2,6-Diaminoheptanedioate 2-epimerase (EC 5.1.1.7), encoded by Mycoplasma_L_sp._NWS_MAG_00007__testmultiplegenomes.RAST.CDS.1064.
- UDP-N-acetylmuramoyl-L-alanyl-D-glutamate + meso-2,6-Diaminopimelate + ATP => ADP + UDP-N-acetylmuramoyl-L-alanyl-D-gamma-glutamyl-meso-2-6-diaminopimelate + H+ + Phosphate in the cytosol_0. UDP N acetylmuramoyl L alanyl D glutamate L meso 2 6 diaminoheptanedioate gamma ligase ADP forming (EC 6.3.2.13), encoded by unknown gene.
- ATP + UDP-N-acetylmuramoyl-L-alanyl-D-gamma-glutamyl-meso-2-6-diaminopimelate + Ala-Ala => Phosphate + UDP-N-acetylmuramoyl-L-alanyl-D-glutamyl-6-carboxy-L-lysyl-D-alanyl- D-alanine + H+ + ADP in the cytosol_0. UDP N acetylmuramoyl L alanyl D glutamyl meso 2 6 diaminoheptanedioate D alanyl D alanine ligaseADP forming (EC 6.3.2.10, 6.3.2.15), encoded by unknown gene.
- L-2-Amino-6-oxopimelate => H2O + H+ + tetrahydrodipicolinate in the cytosol_0. rxn03012 (EC 3.5.99.-), encoded by unknown gene.